AGORA2 Enterococcus faecalis ERV25: Glycerophospholipid metabolism (part 2 of 2)
Organism: Enterococcus faecalis ERV25
175 reactions and 58 genes.

- Glycerol 3-phosphate + H+ + fa1coa,Iso-C14:0 CoA Isotetradecanoyl-CoA → 1-isotetradecanoyl-sn-glycerol 3-phosphate (12-methyl-tridecanoyl, iso-C14) + CoA in the cytosol. isotetradecanoyl-glycerol-3-phosphate O-acyltransferase (EC 2.3.1.15), encoded by WP_002382346.1 or (HMPREF1331_RS07085 and HMPREF1331_RS17470).
- 1-isotetradecanoyl-sn-glycerol 3-phosphate (12-methyl-tridecanoyl, iso-C14) + fa1coa,Iso-C14:0 CoA Isotetradecanoyl-CoA → CoA + H+ + 1,2-diisotetradecanoyl-sn-glycerol 3-phosphate (12-methyl-tridecanoyl, iso-C14) in the cytosol. isotetradecanoyl-1-acylglycerol-3-phosphate O-acyltransferase (EC 2.3.1.51), encoded by WP_002367188.1 or HMPREF1331_RS05790.
- CTP + H+ + 1,2-diisotetradecanoyl-sn-glycerol 3-phosphate (12-methyl-tridecanoyl, iso-C14) → CDP-1,2-diisotetradecanoylglycerol (12-methyl-tridecanoyl, iso-C14) + Diphosphate in the cytosol. isotetradecanoyl-phosphatidate cytidylyltransferase (EC 2.7.7.41), encoded by HMPREF1331_RS08845 or WP_002359680.1.
- CDP-1,2-diisotetradecanoylglycerol (12-methyl-tridecanoyl, iso-C14) + Glycerol 3-phosphate → CMP + H+ + Phosphatidylglycerophosphate (12-methyltridecanoyl, iso-C14) in the cytosol. isotetradecanoyl-CDPdiacylglycerolsn-glycerol-3-phosphate 3-phosphatidyltransferase (EC 2.7.8.5), encoded by HMPREF1331_RS17650 or WP_002365382.1.
- H2O + Phosphatidylglycerophosphate (12-methyltridecanoyl, iso-C14) → Phosphatidylglycerol (12-methyltridecanoyl, iso-C14) + phosphate in the cytosol. isotetradecanoyl-Phosphatidylglycerophosphate phosphohydrolase (EC 3.1.3.27), encoded by WP_010710809.1.
- Glycerol 3-phosphate + H+ + fa3coa,Iso-C15:0 CoA Isopentadecanoyl-CoA → 1-isopentadecanoyl-sn-glycerol 3-phosphate (13-methyl-tetradecanoyl, iso-C15) + CoA in the cytosol. isopentadecanoyl-glycerol-3-phosphate O-acyltransferase (EC 2.3.1.15), encoded by WP_002382346.1 or (HMPREF1331_RS17470 and HMPREF1331_RS07085).
- 1-isopentadecanoyl-sn-glycerol 3-phosphate (13-methyl-tetradecanoyl, iso-C15) + fa3coa,Iso-C15:0 CoA Isopentadecanoyl-CoA → CoA + H+ + 1,2-diisopentadecanoyl-sn-glycerol 3-phosphate (13-methyl-tetradecanoyl, iso-C15) in the cytosol. isopentadecanoyl-1-acylglycerol-3-phosphate O-acyltransferase (EC 2.3.1.51), encoded by WP_002367188.1 or HMPREF1331_RS05790.
- CTP + H+ + 1,2-diisopentadecanoyl-sn-glycerol 3-phosphate (13-methyl-tetradecanoyl, iso-C15) → CDP-1,2-diisopentadecanoylglycerol (13-methyl-tetradecanoyl, iso-C15) + Diphosphate in the cytosol. isopentadecanoyl-phosphatidate cytidylyltransferase (EC 2.7.7.41), encoded by HMPREF1331_RS08845 or WP_002359680.1.
- CDP-1,2-diisopentadecanoylglycerol (13-methyl-tetradecanoyl, iso-C15) + Glycerol 3-phosphate → CMP + H+ + Phosphatidylglycerophosphate (13-methyltetradecanoyl, iso-C15) in the cytosol. isopentadecanoyl-CDPdiacylglycerolsn-glycerol-3-phosphate 3-phosphatidyltransferase (EC 2.7.8.5), encoded by WP_002365382.1 or HMPREF1331_RS17650.
- H2O + Phosphatidylglycerophosphate (13-methyltetradecanoyl, iso-C15) → Phosphatidylglycerol (13-methyltetradecanoyl, iso-C15) + phosphate in the cytosol. isopentadecanoyl-Phosphatidylglycerophosphate phosphohydrolase (EC 3.1.3.27), encoded by WP_010710809.1.
- Glycerol 3-phosphate + H+ + fa6coa,Iso-C16:0 CoA Isohexadecanoyl-CoA → 1-isohexadecanoyl-sn-glycerol 3-phosphate (14-methyl-pentadecanoyl, iso-C16) + CoA in the cytosol. isohexadecanoyl-glycerol-3-phosphate O-acyltransferase (EC 2.3.1.15), encoded by WP_002382346.1 or (HMPREF1331_RS07085 and HMPREF1331_RS17470).
- 1-isohexadecanoyl-sn-glycerol 3-phosphate (14-methyl-pentadecanoyl, iso-C16) + fa6coa,Iso-C16:0 CoA Isohexadecanoyl-CoA → CoA + H+ + 1,2-diisohexadecanoyl-sn-glycerol 3-phosphate (14-methyl-pentadecanoyl, iso-C16) in the cytosol. isohexadecanoyl-1-acylglycerol-3-phosphate O-acyltransferase (EC 2.3.1.51), encoded by WP_002367188.1 or HMPREF1331_RS05790.
- CTP + H+ + 1,2-diisohexadecanoyl-sn-glycerol 3-phosphate (14-methyl-pentadecanoyl, iso-C16) → CDP-1,2-diisohexadecanoylglycerol (14-methyl-pentadecanoyl, iso-C16) + Diphosphate in the cytosol. isohexadecanoyl-phosphatidate cytidylyltransferase (EC 2.7.7.41), encoded by WP_002359680.1 or HMPREF1331_RS08845.
- CDP-1,2-diisohexadecanoylglycerol (14-methyl-pentadecanoyl, iso-C16) + Glycerol 3-phosphate → CMP + H+ + Phosphatidylglycerophosphate (14-methylpentadecanoyl, iso-C16) in the cytosol. isohexadecanoyl-CDPdiacylglycerolsn-glycerol-3-phosphate 3-phosphatidyltransferase (EC 2.7.8.5), encoded by HMPREF1331_RS17650 or WP_002365382.1.
- H2O + Phosphatidylglycerophosphate (14-methylpentadecanoyl, iso-C16) → Phosphatidylglycerol (14-methylpentadecanoyl, iso-C16) + phosphate in the cytosol. isohexadecanoyl-Phosphatidylglycerophosphate phosphohydrolase (EC 3.1.3.27), encoded by WP_010710809.1.
- Glycerol 3-phosphate + fa11coa, Iso-C17:0 CoA Isoheptadecanoyl-CoA → 1-isoheptadecanoyl-sn-glycerol 3-phosphate (15-methyl-hexadecanoyl, iso-C17) + CoA in the cytosol. isoheptadecanoyl-glycerol-3-phosphate O-acyltransferase (EC 2.3.1.15), encoded by WP_002382346.1 or (HMPREF1331_RS07085 and HMPREF1331_RS17470).
- 1-isoheptadecanoyl-sn-glycerol 3-phosphate (15-methyl-hexadecanoyl, iso-C17) + fa11coa, Iso-C17:0 CoA Isoheptadecanoyl-CoA → CoA + 1,2-diisoheptadecanoyl-sn-glycerol 3-phosphate (15-methyl-hexadecanoyl, iso-C17) in the cytosol. isoheptadecanoyl-1-acylglycerol-3-phosphate O-acyltransferase (EC 2.3.1.51), encoded by WP_002367188.1 or HMPREF1331_RS05790.
- CTP + H+ + 1,2-diisoheptadecanoyl-sn-glycerol 3-phosphate (15-methyl-hexadecanoyl, iso-C17) → CDP-1,2-diisoheptadecanoylglycerol (15-methyl-hexadecanoyl, iso-C17) + Diphosphate in the cytosol. isoheptadecanoyl-phosphatidate cytidylyltransferase (EC 2.7.7.41), encoded by HMPREF1331_RS08845 or WP_002359680.1.
- CDP-1,2-diisoheptadecanoylglycerol (15-methyl-hexadecanoyl, iso-C17) + Glycerol 3-phosphate → CMP + H+ + Phosphatidylglycerophosphate (15-methyl-hexadecanoyl, iso-C17) in the cytosol. isoheptadecanoyl-CDPdiacylglycerolsn-glycerol-3-phosphate 3-phosphatidyltransferase (EC 2.7.8.5), encoded by WP_002365382.1 or HMPREF1331_RS17650.
- H2O + Phosphatidylglycerophosphate (15-methyl-hexadecanoyl, iso-C17) → Phosphatidylglycerol (15-methyl-hexadecanoyl, iso-C17) + phosphate in the cytosol. isoheptadecanoyl-Phosphatidylglycerophosphate phosphohydrolase (EC 3.1.3.27), encoded by WP_010710809.1.
- CDP-1,2-diisoheptadecanoylglycerol (15-methyl-hexadecanoyl, iso-C17) + L-serine → CMP + H+ + Phosphatidylserine (15-methyl-hexadecanoyl, iso-C17) in the cytosol. isoheptadecanoyl-CDPdiacylglycerol-serine O-phosphatidyltransferase (EC 2.7.8.8), no gene assigned.
- H+ + Phosphatidylserine (15-methyl-hexadecanoyl, iso-C17) → CO2 + Phosphatidylethanolamine (15-methyl-hexadecanoyl, iso-C17) in the cytosol. isoheptadecanoyl-phosphatidylserine decarboxylase (EC 4.1.1.65), no gene assigned.
- H2O + 1,2-diisoheptadecanoyl-sn-glycerol 3-phosphate (15-methyl-hexadecanoyl, iso-C17) → 1,2-Diisoheptadecanoyl-sn-glycerol + phosphate in the cytosol. isoheptadecanoyl-phosphatidic acid phosphatase (EC 3.1.3.4), no gene assigned.
- 1,2-Diisoheptadecanoyl-sn-glycerol + ATP → ADP + H+ + 1,2-diisoheptadecanoyl-sn-glycerol 3-phosphate (15-methyl-hexadecanoyl, iso-C17) in the cytosol. isoheptadecanoyl-Diacylglycerol kinase (EC 2.7.1.107), encoded by WP_002356498.1 or WP_002383001.1 or WP_002383476.1 or HMPREF1331_RS08440.
- CTP + Glycerol 3-phosphate + H+ → CDPglycerol + Diphosphate in the cytosol. glycerol-3-phosphate cytidylyltransferase (EC 2.7.7.39), encoded by HMPREF1331_RS10755 or WP_010715108.1.
- Glycerol 3-phosphate + NAD+ ⇌ Dihydroxyacetone phosphate + H+ + NADH in the cytosol. Glycerol-3-Phosphate Dehydrogenase (NAD) (EC 1.1.1.94), encoded by HMPREF1331_RS06585 or HMPREF1331_RS06585.
- Dihydroxyacetone phosphate + H2O → glycerone + phosphate in the cytosol. Alkaline Phosphatase (EC 3.1.3.1), encoded by WP_010715449.1 or WP_002361977.1 or HMPREF1331_RS04290.
- Glycerol 3-phosphate + NADP+ → Dihydroxyacetone phosphate + H+ + NADPH in the cytosol. glycerol-3-phosphate dehydrogenase (NADP) (EC 1.1.1.94), encoded by HMPREF1331_RS06585 or HMPREF1331_RS06585.
- Glycerol 3-phosphate + O2 → Dihydroxyacetone phosphate + Hydrogen peroxide in the cytosol. glycerol 3 phosphate oxidase (EC 1.1.3.21), encoded by HMPREF1331_RS13220 or WP_002379559.1.
- Glycerophosphodiester + H2O ⇌ Glycerol 3-phosphate + H+ + alcohol in the cytosol. Glycerophosphodiester glycerophosphohydrolase, encoded by WP_002382728.1.
- CTP + D-Fructose 6-phosphate ⇌ CDP + D-Fructose 1,6-bisphosphate + H+ in the cytosol. CTP:D-fructose-6-phosphate 1-phosphotransferase, encoded by HMPREF1331_RS14630.
- 1,2-Diacyl-sn-glycerol (didodecanoyl, n-C12:0) + ATP → ADP + H+ + 1,2-didodecanoyl-sn-glycerol 3-phosphate in the cytosol. diacylglycerol kinase (n-C12:0) (EC 2.7.1.107), encoded by WP_002383476.1 or WP_002356498.1 or WP_002383001.1 or HMPREF1331_RS08440.
- 1,2-Diacyl-sn-glycerol (ditetradecanoyl, n-C14:0) + ATP → ADP + H+ + 1,2-ditetradecanoyl-sn-glycerol 3-phosphate in the cytosol. diacylglycerol kinase (n-C14:0) (EC 2.7.1.107), encoded by WP_002383001.1 or WP_002356498.1 or WP_002383476.1 or HMPREF1331_RS08440.
- 1,2-Diacyl-sn-glycerol (ditetradec-7-enoyl, n-C14:1) + ATP → ADP + H+ + 1,2-ditetradec-7-enoyl-sn-glycerol 3-phosphate in the cytosol. diacylglycerol kinase (n-C14:1) (EC 2.7.1.107), encoded by WP_002383476.1 or WP_002356498.1 or WP_002383001.1 or HMPREF1331_RS08440.
- 1,2-Diacyl-sn-glycerol (dihexadecanoyl, n-C16:0) + ATP → ADP + H+ + 1,2-dihexadecanoyl-sn-glycerol 3-phosphate in the cytosol. diacylglycerol kinase (n-C16:0) (EC 2.7.1.107), encoded by HMPREF1331_RS08440 or WP_002356498.1 or WP_002383001.1 or WP_002383476.1.
- 1,2-Diacyl-sn-glycerol (dihexadec-9-enoyl, n-C16:1) + ATP → ADP + H+ + 1,2-dihexadec-9-enoyl-sn-glycerol 3-phosphate in the cytosol. diacylglycerol kinase (n-C16:1) (EC 2.7.1.107), encoded by HMPREF1331_RS08440 or WP_002383001.1 or WP_002356498.1 or WP_002383476.1.
- 1,2-Diacyl-sn-glycerol (dioctadec-11-enoyl, n-C18:1) + ATP → ADP + H+ + 1,2-dioctadec-11-enoyl-sn-glycerol 3-phosphate in the cytosol. diacylglycerol kinase (n-C18:1) (EC 2.7.1.107), encoded by WP_002383476.1 or WP_002383001.1 or WP_002356498.1 or HMPREF1331_RS08440.
- (2-Aminoethyl)phosphonate + CTP + H+ → CMP-2-aminoethylphosphonate + Diphosphate in the cytosol. Ethanolamine-Phosphate Cytidylyltransferase (EC 2.7.7.14), encoded by HMPREF1331_RS09005.
- Glycerol 1,2-cyclic phosphate + H2O ⇌ DL-Glyceryl 1-phosphate in the cytosol. Glycerol 1,2-cyclic phosphate 2-glycerophosphohydrolase, encoded by WP_002382728.1.
- sn-Glycero-3-phosphocholine + H2O → Choline + Glycerol 3-phosphate + H+ in the cytosol. Glycerophosphodiester Phosphodiesterase (Glycerophosphocholine) (EC 3.1.4.2, 3.1.4.46), encoded by (HMPREF1331_RS08675 or HMPREF1331_RS15085 or WP_002379601.1 or WP_002369211.1 or HMPREF1331_RS13325) or WP_002382728.1.
- Choline + NADP+ ⇌ betaine aldehyde + H+ + NADPH in the cytosol. Choline dehydrogenase (NADP), encoded by WP_002382342.1 or HMPREF1331_RS06220 or HMPREF1331_RS04035 or HMPREF1331_RS07115 or WP_002359028.1.
- ATP + Choline → ADP + choline phosphate(1-) + H+ in the cytosol. Choline Kinase (EC 2.7.1.32), encoded by HMPREF1331_RS04015 or WP_002383342.1.
- 1,2-Dianteisopentadecanoyl-sn-glycerol + ATP → ADP + H+ + 1,2-dianteisopentadecanoyl-sn-glycerol 3-phosphate (12-methyl-tetradecanoyl, anteiso-C15) in the cytosol. anteisopentadecanoyl-Diacylglycerol kinase (EC 2.7.1.107), encoded by WP_002383476.1 or WP_002356498.1 or WP_002383001.1 or HMPREF1331_RS08440.
- 1,2-Diisohexadecanoyl-sn-glycerol + ATP → ADP + H+ + 1,2-diisohexadecanoyl-sn-glycerol 3-phosphate (14-methyl-pentadecanoyl, iso-C16) in the cytosol. isohexadecanoyl-Diacylglycerol kinase (EC 2.7.1.107), encoded by WP_002383476.1 or WP_002356498.1 or WP_002383001.1 or HMPREF1331_RS08440.
- 1,2-Diisopentadecanoyl-sn-glycerol + ATP → ADP + H+ + 1,2-diisopentadecanoyl-sn-glycerol 3-phosphate (13-methyl-tetradecanoyl, iso-C15) in the cytosol. isopentadecanoyl-Diacylglycerol kinase (EC 2.7.1.107), encoded by HMPREF1331_RS08440 or WP_002356498.1 or WP_002383001.1 or WP_002383476.1.
- 1,2-Diisotetradecanoyl-sn-glycerol + ATP → ADP + H+ + 1,2-diisotetradecanoyl-sn-glycerol 3-phosphate (12-methyl-tridecanoyl, iso-C14) in the cytosol. isotetradecanoyl-Diacylglycerol kinase (EC 2.7.1.107), encoded by HMPREF1331_RS08440 or WP_002383476.1 or WP_002383001.1 or WP_002356498.1.
- 2-Acyl-Sn-Glycero-3-Phosphocholine ⇌ lysophosphatidylcholine in the cytosol. Lysolecithin 2,3-acylmutase, encoded by WP_002356936.1 or HMPREF1331_RS08500 or HMPREF1331_RS15125 or HMPREF1331_RS14300.
- 1-Acyl-sn-glycero-3-phosphoethanolamine (n-C12:0) + H2O → laurate + sn-Glycero-3-phosphoethanolamine + H+ in the cytosol. Lysophospholipase L1 (2-acylglycerophosphoethanolamine, n-C12:0) (EC 3.1.1.5), encoded by HMPREF1331_RS18195.
- sn-Glycero-3-phosphoethanolamine + H2O → Ethanolamine + Glycerol 3-phosphate + H+ in the cytosol. Glycerophosphodiester phosphodiesterase (Glycerophosphoethanolamine) (EC 3.1.4.46), encoded by (WP_002379601.1 or WP_002369211.1 or HMPREF1331_RS13325 or HMPREF1331_RS08675 or HMPREF1331_RS15085) or WP_002382728.1.
- 1-Acyl-sn-glycero-3-phosphoethanolamine (n-C14:0) + H2O → sn-Glycero-3-phosphoethanolamine + H+ + tetradecanoate (n-C14:0) in the cytosol. Lysophospholipase L1 (2-acylglycerophosphoethanolamine, n-C14:0) (EC 3.1.1.5), encoded by HMPREF1331_RS18195.
- 1-Acyl-sn-glycero-3-phosphoethanolamine (n-C14:1) + H2O → sn-Glycero-3-phosphoethanolamine + H+ + tetradecenoate (n-C14:1) in the cytosol. Lysophospholipase L1 (2-acylglycerophosphoethanolamine, n-C14:1) (EC 3.1.1.5), encoded by HMPREF1331_RS18195.
- 1-Acyl-sn-glycero-3-phosphoethanolamine (n-C16:0) + H2O → sn-Glycero-3-phosphoethanolamine + H+ + Hexadecanoate (n-C16:0) in the cytosol. Lysophospholipase L1 (2-acylglycerophosphoethanolamine, n-C16:0) (EC 3.1.1.5), encoded by HMPREF1331_RS18195.
- 1-Acyl-sn-glycero-3-phosphoethanolamine (n-C16:1) + H2O → sn-Glycero-3-phosphoethanolamine + H+ + Hexadecenoate (n-C16:1) in the cytosol. Lysophospholipase L1 (2-acylglycerophosphoethanolamine, n-C16:1) (EC 3.1.1.5), encoded by HMPREF1331_RS18195.
- 1-Acyl-sn-glycero-3-phosphoethanolamine (n-C18:0) + H2O → sn-Glycero-3-phosphoethanolamine + H+ + octadecanoate (n-C18:0) in the cytosol. Lysophospholipase L1 (2-acylglycerophosphoethanolamine, n-C18:0) (EC 3.1.1.5), encoded by HMPREF1331_RS18195.
- 1-Acyl-sn-glycero-3-phosphoethanolamine (n-C18:1) + H2O → sn-Glycero-3-phosphoethanolamine + H+ + octadecenoate (n-C18:1) in the cytosol. Lysophospholipase L1 (2-acylglycerophosphoethanolamine, n-C18:1) (EC 3.1.1.5), encoded by HMPREF1331_RS18195.
- 1-Acyl-sn-glycero-3-phosphoglycerol (n-C12:0) + H2O → laurate + Glycerophosphoglycerol + H+ in the cytosol. Lysophospholipase L1 (2-acylglycerophosphoglycerol, n-C12:0) (EC 3.1.1.5), encoded by HMPREF1331_RS18195.
- Glycerophosphoglycerol + H2O → Glycerol 3-phosphate + Glycerol + H+ in the cytosol. Glycerophosphodiester phosphodiesterase (Glycerophosphoglycerol) (EC 3.1.4.46), encoded by HMPREF1331_RS15085 or HMPREF1331_RS08675 or HMPREF1331_RS13325 or WP_002369211.1 or WP_002379601.1.
- 1-Acyl-sn-glycero-3-phosphoglycerol (n-C14:0) + H2O → Glycerophosphoglycerol + H+ + tetradecanoate (n-C14:0) in the cytosol. Lysophospholipase L1 (2-acylglycerophosphoglycerol, n-C14:0) (EC 3.1.1.5), encoded by HMPREF1331_RS18195.
- 1-Acyl-sn-glycero-3-phosphoglycerol (n-C14:1) + H2O → Glycerophosphoglycerol + H+ + tetradecenoate (n-C14:1) in the cytosol. Lysophospholipase L1 (2-acylglycerophosphoglycerol, n-C14:1) (EC 3.1.1.5), encoded by HMPREF1331_RS18195.
- 1-Acyl-sn-glycero-3-phosphoglycerol (n-C16:0) + H2O → Glycerophosphoglycerol + H+ + Hexadecanoate (n-C16:0) in the cytosol. Lysophospholipase L1 (2-acylglycerophosphoglycerol, n-C16:0) (EC 3.1.1.5), encoded by HMPREF1331_RS18195.
- 1-Acyl-sn-glycero-3-phosphoglycerol (n-C16:1) + H2O → Glycerophosphoglycerol + H+ + Hexadecenoate (n-C16:1) in the cytosol. Lysophospholipase L1 (2-acylglycerophosphoglycerol, n-C16:1) (EC 3.1.1.5), encoded by HMPREF1331_RS18195.
- 1-Acyl-sn-glycero-3-phosphoglycerol (n-C18:0) + H2O → Glycerophosphoglycerol + H+ + octadecanoate (n-C18:0) in the cytosol. Lysophospholipase L1 (2-acylglycerophosphoglycerol, n-C18:0) (EC 3.1.1.5), encoded by HMPREF1331_RS18195.
- 1-Acyl-sn-glycero-3-phosphoglycerol (n-C18:1) + H2O → Glycerophosphoglycerol + H+ + octadecenoate (n-C18:1) in the cytosol. Lysophospholipase L1 (2-acylglycerophosphoglycerol, n-C18:1) (EC 3.1.1.5), encoded by HMPREF1331_RS18195.
- 2-dodecanoyl-sn-glycerol 3-phosphate + H2O → laurate + Glycerol 3-phosphate + 2 H+ in the cytosol. Lysophospholipase L2 (2-acylglycerophosphotidate, n-C12:0) (EC 3.1.1.5), encoded by HMPREF1331_RS18195.
- 2-tetradecanoyl-sn-glycerol 3-phosphate + H2O → Glycerol 3-phosphate + 2 H+ + tetradecanoate (n-C14:0) in the cytosol. Lysophospholipase L2 (2-acylglycerophosphotidate, n-C14:0) (EC 3.1.1.5), encoded by HMPREF1331_RS18195.
- 2-tetradec-7-enoyl-sn-glycerol 3-phosphate + H2O → Glycerol 3-phosphate + 2 H+ + tetradecenoate (n-C14:1) in the cytosol. Lysophospholipase L2 (2-acylglycerophosphotidate, n-C14:1) (EC 3.1.1.5), encoded by HMPREF1331_RS18195.
- 2-hexadecanoyl-sn-glycerol 3-phosphate + H2O → Glycerol 3-phosphate + 2 H+ + Hexadecanoate (n-C16:0) in the cytosol. Lysophospholipase L2 (2-acylglycerophosphotidate, n-C16:0) (EC 3.1.1.5), encoded by HMPREF1331_RS18195.
- 2-hexadec-9-enoyl-sn-glycerol 3-phosphate + H2O → Glycerol 3-phosphate + 2 H+ + Hexadecenoate (n-C16:1) in the cytosol. Lysophospholipase L2 (2-acylglycerophosphotidate, n-C16:1) (EC 3.1.1.5), encoded by HMPREF1331_RS18195.
- 2-octadecanoyl-sn-glycerol 3-phosphate + H2O → Glycerol 3-phosphate + 2 H+ + octadecanoate (n-C18:0) in the cytosol. Lysophospholipase L2 (2-acylglycerophosphotidate, n-C18:0) (EC 3.1.1.5), encoded by HMPREF1331_RS18195.
- 2-octadec-11-enoyl-sn-glycerol 3-phosphate + H2O → Glycerol 3-phosphate + 2 H+ + octadecenoate (n-C18:1) in the cytosol. Lysophospholipase L2 (2-acylglycerophosphotidate, n-C18:1) (EC 3.1.1.5), encoded by HMPREF1331_RS18195.
- 2-Acyl-sn-glycero-3-phosphoethanolamine (n-C12:0) + H2O → laurate + sn-Glycero-3-phosphoethanolamine + H+ in the cytosol. Lysophospholipase L2 (2-acylglycerophosphoethanolamine, n-C12:0) (EC 3.1.1.5), encoded by HMPREF1331_RS18195.
- 2-Acyl-sn-glycero-3-phosphoethanolamine (n-C14:0) + H2O → sn-Glycero-3-phosphoethanolamine + H+ + tetradecanoate (n-C14:0) in the cytosol. Lysophospholipase L2 (2-acylglycerophosphoethanolamine, n-C14:0) (EC 3.1.1.5), encoded by HMPREF1331_RS18195.
- 2-Acyl-sn-glycero-3-phosphoethanolamine (n-C14:1) + H2O → sn-Glycero-3-phosphoethanolamine + H+ + tetradecenoate (n-C14:1) in the cytosol. Lysophospholipase L2 (2-acylglycerophosphoethanolamine, n-C14:1) (EC 3.1.1.5), encoded by HMPREF1331_RS18195.
- 2-Acyl-sn-glycero-3-phosphoethanolamine (n-C16:0) + H2O → sn-Glycero-3-phosphoethanolamine + H+ + Hexadecanoate (n-C16:0) in the cytosol. Lysophospholipase L2 (2-acylglycerophosphoethanolamine, n-C16:0) (EC 3.1.1.5), encoded by HMPREF1331_RS18195.
- 2-Acyl-sn-glycero-3-phosphoethanolamine (n-C16:1) + H2O → sn-Glycero-3-phosphoethanolamine + H+ + Hexadecenoate (n-C16:1) in the cytosol. Lysophospholipase L2 (2-acylglycerophosphoethanolamine, n-C16:1) (EC 3.1.1.5), encoded by HMPREF1331_RS18195.
- 2-Acyl-sn-glycero-3-phosphoethanolamine (n-C18:0) + H2O → sn-Glycero-3-phosphoethanolamine + H+ + octadecanoate (n-C18:0) in the cytosol. Lysophospholipase L2 (2-acylglycerophosphoethanolamine, n-C18:0) (EC 3.1.1.5), encoded by HMPREF1331_RS18195.
- 2-Acyl-sn-glycero-3-phosphoethanolamine (n-C18:1) + H2O → sn-Glycero-3-phosphoethanolamine + H+ + octadecenoate (n-C18:1) in the cytosol. Lysophospholipase L2 (2-acylglycerophosphoethanolamine, n-C18:1) (EC 3.1.1.5), encoded by HMPREF1331_RS18195.
- 2-Acyl-sn-glycero-3-phosphoglycerol (n-C12:0) + H2O → laurate + Glycerophosphoglycerol + H+ in the cytosol. Lysophospholipase L2 (2-acylglycerophosphoglycerol, n-C12:0) (EC 3.1.1.5), encoded by HMPREF1331_RS18195.
- 2-Acyl-sn-glycero-3-phosphoglycerol (n-C14:0) + H2O → Glycerophosphoglycerol + H+ + tetradecanoate (n-C14:0) in the cytosol. Lysophospholipase L2 (2-acylglycerophosphoglycerol, n-C14:0) (EC 3.1.1.5), encoded by HMPREF1331_RS18195.
- 2-Acyl-sn-glycero-3-phosphoglycerol (n-C14:1) + H2O → Glycerophosphoglycerol + H+ + tetradecenoate (n-C14:1) in the cytosol. Lysophospholipase L2 (2-acylglycerophosphoglycerol, n-C14:1) (EC 3.1.1.5), encoded by HMPREF1331_RS18195.
- 2-Acyl-sn-glycero-3-phosphoglycerol (n-C16:0) + H2O → Glycerophosphoglycerol + H+ + Hexadecanoate (n-C16:0) in the cytosol. Lysophospholipase L2 (2-acylglycerophosphoglycerol, n-C16:0) (EC 3.1.1.5), encoded by HMPREF1331_RS18195.
- 2-Acyl-sn-glycero-3-phosphoglycerol (n-C16:1) + H2O → Glycerophosphoglycerol + H+ + Hexadecenoate (n-C16:1) in the cytosol. Lysophospholipase L2 (2-acylglycerophosphoglycerol, n-C16:1) (EC 3.1.1.5), encoded by HMPREF1331_RS18195.
- 2-Acyl-sn-glycero-3-phosphoglycerol (n-C18:0) + H2O → Glycerophosphoglycerol + H+ + octadecanoate (n-C18:0) in the cytosol. Lysophospholipase L2 (2-acylglycerophosphoglycerol, n-C18:0) (EC 3.1.1.5), encoded by HMPREF1331_RS18195.
- 2-Acyl-sn-glycero-3-phosphoglycerol (n-C18:1) + H2O → Glycerophosphoglycerol + H+ + octadecenoate (n-C18:1) in the cytosol. Lysophospholipase L2 (2-acylglycerophosphoglycerol, n-C18:1) (EC 3.1.1.5), encoded by HMPREF1331_RS18195.
- N-methylethanolaminium phosphate(1-) + CTP + H+ ⇌ CDP-N-methylethanolamine + Diphosphate in the cytosol. CTP:N-methylethanolamine-phosphate cytidylyltransferase, encoded by HMPREF1331_RS15040 or WP_002379609.1 or WP_002380521.1.
- CTP + O-phosphonatoethanaminium(1-) + H+ → CDP-ethanolamine(1-) + Diphosphate in the cytosol. Phosphoethanolamine Cytidyltransferase (EC 2.7.7.14), encoded by HMPREF1331_RS09005.
- 1-alkyl 2-acylglycerol + CDP-ethanolamine(1-) + H+ → 1-alkyl 2-acylglycerol 3-phosphoethanolamine + CMP + H2O in the cytosol. Alkyl Acylglycerol Phosphoethanolamine Transferase, encoded by WP_002368238.1 or HMPREF1331_RS09315.